888061.5 (emmamglass/ProbioticsAndWomensHealth): Exchange and demand reactions
Organism: Desulfomicrobium orale DSM 12838
52 reactions.

Boundary reactions, extracellular, both ways: D-Fructose; PAN; Phosphate; Mg; L-Methionine; K+; L-Valine; Trithionate; Riboflavin; Co2+; Fe2+; Nitrate; L-Histidine; Folate; Inosine; L-Tryptophan; Thiamin; Ca2+; L-Tyrosine; Cl-; L-Leucine; Nicotinamide; Pyridoxol; Allantoate; L-Phenylalanine; Na+; BIOT; Deoxyuridine; Tetrathionate; Mn2+; L-Glutamate; L-Proline; H+; H2O; Nitrite; Ubiquinol-8; D-mannose-6-phosphate; methymenaquinol 7; Sulfite; L-Alanine; L-Arginine; L-Asparagine; L-Aspartate; L-Cysteine; L-Glutamine; Glycine; L-Isoleucine; L-Lysine; L-Serine; L-Threonine; D-Glucose.
Boundary reactions, cytosol, leaves the system: Biomass.